# Sulfur relay system - Bdellovibrio sp. KM01
KEGG pathway bdk04122
Organism: Bdellovibrio sp. KM01 (Prokaryotes > Bacteria > Bdellovibrionota > Bdellovibrio)
Genes are placed on KEGG's reference pathway by orthology. The organism may not use every step.
Class: Genetic Information Processing > Folding, sorting and degradation

Ubiquitin and ubiquitin-like proteins (Ubls) are signalling messengers that control many cellular functions, such as cell proliferation, apoptosis, and DNA repair. It is suggested that Ub-protein modification evolved from prokaryotic sulfurtransfer systems. Molybdenum cofactor (Moco) and thiamin are sulfur-containing cofactors whose biosynthesis includes a key sulfur transfer step that uses unique sulfur carrier proteins, MoaD and ThiS. Ubiquitin, MoaD, and ThiS are all structurally related proteins whose C-termini are activated through adenylation by homologous E1-like enzymes. s2T biosynthesis may share similar chemistry with Moco and thiamin synthesis. In Saccharomyces cerevisiae, Urm1 and Uba4 function as part of a ubl protein conjugation system, though they have sequence homology to bacterial sulfur-transfer enzymes and the ability to function in sulfur transfer.

Interactions and regulation (reference wiring, genes placed by orthology):
* HW988_09965 [iscS]/HW988_13395 [iscS] activates HW988_11605 [TST].

Genes:
* HW988_09965: cysteine desulfurase [K04487; EC 2.8.1.7]
* HW988_13395: cysteine desulfurase [K04487; EC 2.8.1.7]
* HW988_11605: ABC transporter ATP-binding protein [K01011; EC 2.8.1.1, 2.8.1.2]
* mnmA (HW988_09960): tRNA 2-thiouridine(34) synthase MnmA [K00566; EC 2.8.1.13]
